inosine-5'-phosphate biosynthesis I in Hoylesella buccalis ATCC 35310
Subsystem of Generated by homology with MetaCyc database (JunGeng/Microbiota-D3), a genome-scale metabolic model of Hoylesella buccalis ATCC 35310. It holds 4 reactions and 4 genes.

1. inosine monophosphate cyclohydrolase;IMP cyclohydrolase (IMPCYCLOHYDROLASE-RXN), EC 3.5.4.10
   IMP + H2O <=> 5-formamido-1-(5-phospho-D-ribosyl)-imidazole-4-carboxamide  (system)
   Genes: WP_004350757.1 or WP_004350778.1

2. phosphoribosylaminoimidazolecarboxamide formyltransferase;AICAR transformylase;aminoimidazole carboxamide ribonucleotide formyltransferase (AICARTRANSFORM-RXN), EC 2.1.2.3
   5-amino-1-(5-phospho-D-ribosyl)imidazole-4-carboxamide + FORMYL-THF-GLU-N <=> 5-formamido-1-(5-phospho-D-ribosyl)-imidazole-4-carboxamide + H4PteGlun  (system)
   Genes: WP_004350757.1 or WP_004350778.1

3. phosphoribosylaminoimidazole-succinocarboxamide synthase;phosphoribosylamidoimidazole-succinocarboxamide synthetase (SAICARSYN-RXN), EC 6.3.2.6
   ATP + L-aspartate + 5-amino-1-(5-phospho-D-ribosyl)imidazole-4-carboxylate => ADP + 5'-phosphoribosyl-4-(N-succinocarboxamide)-5-aminoimidazole + H+ + phosphate  (system)
   Genes: WP_004348895.1

4. adenylosuccinate lyase;SAICAR lyase;5'-phosphoribosyl-4-(N-succinocarboxamide)-5-aminoimidazole lyase (AICARSYN-RXN), EC 4.3.2.2
   5'-phosphoribosyl-4-(N-succinocarboxamide)-5-aminoimidazole <=> 5-amino-1-(5-phospho-D-ribosyl)imidazole-4-carboxamide + fumarate  (system)
   Genes: purB